AGORA2 Staphylococcus aureus M0415: Glycine, serine, alanine, and threonine metabolism
Organism: Staphylococcus aureus M0415
22 reactions and 23 genes.

1. aspartate kinase, irreversible
   L-aspartate + ATP => 4-Phospho-L-aspartate + ADP  (cytosol)
   Genes: 1224930.3.1991.peg or 1224930.3.2055.peg

2. aspartate-semialdehyde dehydrogenase, EC 1.2.1.11
   L-Aspartate 4-semialdehyde + NADP+ + phosphate <=> 4-Phospho-L-aspartate + H+ + NADPH  (cytosol)
   Genes: 1224930.3.2056_2.peg

3. choline dehydrogenase, EC 1.1.1.-, 1.1.1.1
   Choline + NAD+ => betaine aldehyde + H+ + NADH  (cytosol)
   Genes: B963_RS06820

4. betaine-aldehyde dehydrogenase, EC 1.2.1.8
   betaine aldehyde + H2O + NAD+ => glycine betaine + 2 H+ + NADH  (cytosol)
   Genes: B963_RS06825

5. betaine-aldehyde dehydrogenase, EC 1.2.1.8
   betaine aldehyde + H2O + NADP+ => glycine betaine + 2 H+ + NADPH  (cytosol)
   Genes: B963_RS06825

6. glycerate dehydrogenase, EC 1.1.1.29
   H+ + 3-hydroxypyruvate + NADH <=> D-glycerate + NAD+  (cytosol)
   Genes: B963_RS05315 or B963_RS11650

7. Glycerate dehydrogenase (NADP), EC 1.1.1.79, 1.1.1.81
   H+ + 3-hydroxypyruvate + NADPH <=> D-glycerate + NADP+  (cytosol)
   Genes: B963_RS05315 or B963_RS11650

8. homoserine dehydrogenase (NADH), EC 1.1.1.3
   L-homoserine + NAD+ <=> L-Aspartate 4-semialdehyde + H+ + NADH  (cytosol)
   Genes: 1224930.3.1992.peg

9. homoserine dehydrogenase (NADPH), EC 1.1.1.3
   L-homoserine + NADP+ <=> L-Aspartate 4-semialdehyde + H+ + NADPH  (cytosol)
   Genes: 1224930.3.1992.peg

10. homoserine kinase, EC 2.7.1.39
   ATP + L-homoserine => ADP + H+ + O-phosphonato-L-homoserine(2-)  (cytosol)
   Genes: 1224930.3.1994_6.peg

11. Threonine Synthase, EC 4.2.3.1
   H2O + O-phosphonato-L-homoserine(2-) => phosphate + L-threonine  (cytosol)
   Genes: 1224930.3.1993.peg

12. Threonine aldolase
   L-threonine => Acetaldehyde + Glycine  (cytosol)
   Genes: 1224930.3.1980.peg

13. glycine-cleavage complex, EC 1.4.4.2
   Glycine + H+ + Lipoylprotein => S-Aminomethyldihydrolipoylprotein + CO2  (cytosol)
   Genes: B963_RS15090 or B963_RS15095

14. glycine cleavage complex, EC 2.1.2.10
   S-Aminomethyldihydrolipoylprotein + 5,6,7,8-Tetrahydrofolate => Dihydrolipolprotein + 5,10-Methylenetetrahydrofolate + Ammonium  (cytosol)
   Genes: B963_RS11165 and B963_RS15100

15. glycine-cleavage complex, EC 1.8.1.4
   Dihydrolipolprotein + NAD+ => H+ + Lipoylprotein + NADH  (cytosol)
   Genes: (B963_RS11165 and unknown gene) or (B963_RS11165 and B963_RS15095 and B963_RS15090)

16. Glycine Hydroxymethyltransferase, Reversible, EC 2.1.2.1
   L-serine + 5,6,7,8-Tetrahydrofolate <=> Glycine + H2O + 5,10-Methylenetetrahydrofolate  (cytosol)
   Genes: 1224930.3.52.peg

17. glycine C-acetyltransferase irreversible
   Acetyl-CoA + Glycine => L-2-amino-3-oxobutanoic acid + CoA  (cytosol)
   Genes: 1224930.3.1153_4.peg

18. L-threonine dehydrogenase, EC 1.1.1.103
   NAD+ + L-threonine => L-2-amino-3-oxobutanoic acid + H+ + NADH  (cytosol)
   Genes: 1224930.3.1156.peg

19. L-Threonine Deaminase, EC 4.3.1.19
   L-threonine => 2-Oxobutanoate + Ammonium  (cytosol)
   Genes: 1224930.3.2099_2.peg or 1224930.3.2702_3.peg

20. 3-Phospho-D-glycerateNAD+ 2-oxidoreductase, EC 1.1.1.95
   3-Phospho-D-glycerate + NAD+ <=> 3-phosphonatooxypyruvate(3-) + H+ + NADH  (cytosol)
   Genes: B963_RS15970

21. Phosphoserine Transaminase, EC 2.6.1.52
   3-phosphonatooxypyruvate(3-) + L-glutamate => 2-Oxoglutarate + O-Phospho-L-serine  (cytosol)
   Genes: 1224930.3.2377_3.peg

22. Phosphoserine Phosphatase (L-Serine), EC 3.1.3.3
   H2O + O-Phospho-L-serine => phosphate + L-serine  (cytosol)
   Genes: 1224930.3.2379_4.peg